Exchange and demand reactions in Lacticaseibacillus rhamnosus
Subsystem of 47715.1833 (emmamglass/ProbioticsAndWomensHealth), a genome-scale metabolic model of Lacticaseibacillus rhamnosus. It holds 51 reactions.

Boundary reactions, extracellular, both ways: Nicotinamide; Nitrite; L-Valine; L-Tyrosine; Cl-; Deoxyinosine; Thyminose; Co2+; Phosphate; D-Glutamate; Na+; L-Histidine; Nitrate; Folate; BIOT; L-Glutamate; Thiamin; Riboflavin; Mn2+; Tetrathionate; Fe2+; K+; L-Tryptophan; L-Proline; L-Leucine; Pyridoxol; Ca2+; Sulfate; PAN; Citrulline; L-Phenylalanine; Mg; Trithionate; L-Methionine; Deoxyuridine; H2O; H+; Ubiquinol-8; L-Alanine; L-Arginine; L-Asparagine; L-Aspartate; L-Cysteine; L-Glutamine; Glycine; L-Isoleucine; L-Lysine; L-Serine; L-Threonine; D-Glucose.
Boundary reactions, cytosol, leaves the system: Biomass.